One subsystem of Path2Models BMID000000141637, a genome-scale metabolic model of Escherichia coli 'BL21-Gold(DE3)pLysS AG': 4 reactions and 3 genes.
The model assigns no subsystems; reactions are grouped by the KEGG pathway of their KEGG reaction, so a group may be only a fragment of its pathway. Arrows are two-way because the pipeline did not curate directions.

1. Glutathione: 15-HPETE oxidoreductase, EC 1.11.1.9
   15(S)-HPETE(1-) + 2 glutathione <-> glutathione disulfide(2-) + H2O + 15(S)-HETE(1-)  (intracellular)
   Genes: ECBD_1935

2. Glutathione: 5-HPETE oxidoreductase, EC 1.11.1.9
   2 glutathione + 5(S)-HPTE <-> glutathione disulfide(2-) + H2O + 5-hydroxy-6E,8Z,11Z,14Z-icosatetraenoate  (intracellular)
   Genes: ECBD_1935

3. Phosphatidylcholine 2-acylhydrolase, EC 3.1.1.4
   arachidonate + 1-acylglycerophosphocholine <-> a 1,2-diacyl-sn-glycero-3-phosphocholine + H2O  (intracellular)
   Genes: ECBD_4217

4. (5-Glutamyl)-peptide:amino-acid 5-glutamyltransferase, EC 2.3.2.2
   H(+) + an L-amino acid + leukotriene C4 <-> 5-L-glutamyl amino acid + leukotriene D4  (intracellular)
   Genes: ECBD_0294

Subsystem: Arachidonic acid metabolism